Alternate Carbon Metabolism in an organism or community that the file does not name
Subsystem of E. coli iJR904 (bioasp/meneco-pp), a genome-scale metabolic model of an organism or community that the file does not name. It holds 122 reactions.
The model file names no subsystems; reactions are grouped by the subsystem or pathway that their identifiers have in BiGG, VMH, KEGG or MetaCyc, so a group may be only a fragment of its pathway.

reaction | equation | compartment | EC | gene rule | PMID
2-Dehydro-L-gulonate reductase to gluconate (NADH) | 2-Dehydro-L-gulonate + H+ + NADH → D-Gluconate + NAD+ | cytosol | - | - | -
Gluconokinase | ATP C10H12N5O13P3 + D-Gluconate → ADP C10H12N5O10P2 + H+ + 6-Phospho-D-gluconate | cytosol | 2.7.1.12 | - | -
2-dehydro-L-gulonate reductase (NADH) | 2-Dehydro-L-gulonate + H+ + NADH → idon-L + NAD+ | cytosol | - | - | -
L-idonate 5-dehydrogenase | 5-Dehydro-D-gluconate + H+ + NADH ⇌ idon-L + NAD+ | cytosol | 1.1.1.264, 1.1.1.366 | - | -
2-dehydro-L-gulonate reductase (NADPH) | 2-Dehydro-L-gulonate + H+ + NADPH → NADP+ + idon-L | cytosol | - | - | -
3-(3-hydroxy-phenyl)propionate hydroxylase | 3-(3-hydroxy-phenyl)propionate + H+ + NADH + O2 → H2O + NAD+ + 3-(2,3-Dihydroxyphenyl)propanoate | cytosol | 1.14.13.127 | - | -
Arbutin 6-phosphate glucohydrolase | Arbutin 6-phosphate + H2O → D-Glucose 6-phosphate + Hydroquinone | cytosol | 3.2.1.86 | - | -
Fructoselysine phosphate deglycase | Fructoselysine Phosphate + H2O ⇌ D-Glucose 6-phosphate + lys-L | cytosol | - | - | -
Phosphoglucomutase | D-Glucose 1-phosphate ⇌ D-Glucose 6-phosphate | cytosol | 5.4.2.2, 5.4.2.5, 5.4.2.8 | - | -
Alpha,alpha-trehalose-phosphate synthase (UDP-forming) | D-Glucose 6-phosphate + UDPglucose → Alpha,alpha'-Trehalose 6-phosphate + H+ + UDP C9H11N2O12P2 | cytosol | 2.4.1.15 | - | -
Trehalose-phosphatase | H2O + Alpha,alpha'-Trehalose 6-phosphate → Phosphate + Trehalose | cytosol | 3.1.3.12 | - | -
N-acetyl-D-galactosamine 1-phosphatase (periplasm) | N-Acetyl-D-galactosamine 1-phosphate + H2O → N-Acetyl-D-galactosamine + Phosphate | periplasm | 3.1.3.10 | - | -
N-acetyl-D-glucosamine 1-phosphatase (periplasm) | N-Acetyl-D-glucosamine 1-phosphate + H2O → Phosphate + N-Acetyl-D-glucosamine | periplasm | 3.1.3.10 | - | -
N-acetylmuramate 6-phosphate hydrolase | N-acetylmuramate 6-phosphate + H2O → lac-D + N-Acetyl-D-glucosamine 6-phosphate | cytosol | 4.2.1.126 | - | -
N-acetylglucosamine-6-phosphate deacetylase | N-Acetyl-D-glucosamine 6-phosphate + H2O → Acetate + D-Glucosamine 6-phosphate | cytosol | 3.5.1.25 | - | -
Glucosamine-6-phosphate deaminase | D-Glucosamine 6-phosphate + H2O → Ammonium + D-Fructose 6-phosphate | cytosol | 3.5.99.6 | - | -
Allulose 6-phosphate epimerase | Allulose 6-phosphate ⇌ D-Fructose 6-phosphate | cytosol | 5.1.3, 5.1.3.- | - | -
D-fructose 6-phosphate phosphatase | D-Fructose 6-phosphate + H2O → Phosphate + D-Fructose | cytosol | - | - | -
Hexokinase (D-fructose:ATP) | ATP C10H12N5O13P3 + D-Fructose → ADP C10H12N5O10P2 + H+ + D-Fructose 6-phosphate | cytosol | 2.7.1.1, 2.7.1.4 | - | -
Mannose-6-phosphate isomerase | D-Mannose 6-phosphate ⇌ D-Fructose 6-phosphate | cytosol | 5.3.1.8 | - | -
Sorbitol-6-phosphate dehydrogenase | NAD+ + D-Sorbitol 6-phosphate ⇌ H+ + D-Fructose 6-phosphate + NADH | cytosol | 1.1.1.140 | - | -
Xylose isomerase | glc-D ⇌ D-Fructose | cytosol | 5.3.1.5 | - | -
Adenosine hydrolase | Adenosine + H2O → rib-D + Adenine | cytosol | 3.2.2.1, 3.2.2.7, 3.2.2.8 | - | -
Ribokinase | ATP C10H12N5O13P3 + rib-D → ADP C10H12N5O10P2 + H+ + Alpha-D-Ribose 5-phosphate | cytosol | 2.7.1.15 | - | -
Alcohol dehydrogenase (glycerol) | D-Glyceraldehyde + H+ + NADH ⇌ NAD+ + Glycerol | cytosol | 1.1.1.21, 1.1.1.72 | - | -
Glycerol kinase | ATP C10H12N5O13P3 + Glycerol → ADP C10H12N5O10P2 + H+ + Glycerol 3-phosphate | cytosol | 2.7.1.30 | - | -
Aldehyde dehydrogenase (phenylacetaldehyde, NAD) | H2O + NAD+ + Phenylacetaldehyde ⇌ 2 H+ + Phenylacetic acid + NADH | cytosol | 1.2.1.39, 1.2.1.5 | - | -
Phenylacetate-CoA ligase | ATP C10H12N5O13P3 + CoA + Phenylacetic acid → Diphosphate + AMP C10H12N5O7P + Phenylacetyl-CoA | cytosol | 6.2.1.30 | - | -
Aldehyde dehydrogenase (propanal, NADP) | H2O + NADP+ + Propanal → 2 H+ + NADPH + Propionate (n-C3:0) | cytosol | - | - | -
Acetate-CoA ligase (ADP-forming) | ATP C10H12N5O13P3 + CoA + Propionate (n-C3:0) → ADP C10H12N5O10P2 + Propanoyl-CoA + Phosphate | cytosol | 6.2.1.13 | - | -
2-methylcitrate synthase | H2O + Oxaloacetate + Propanoyl-CoA → H+ + 2-Methylcitrate + CoA | cytosol | 2.3.3.5 | - | -
2-methylcitrate dehydratase | 2-Methylcitrate → H2O + Cis-2-Methylaconitate | cytosol | 4.2.1.79 | - | -
Phosphate acetyltransferase | Phosphate + Propanoyl-CoA → Propanoyl phosphate + CoA | cytosol | 2.3.1.222, 2.3.1.8 | - | -
Propionate kinase | ADP C10H12N5O10P2 + Propanoyl phosphate ⇌ ATP C10H12N5O13P3 + Propionate (n-C3:0) | cytosol | 2.7.2.15 | - | -
Allose kinase | all-D + ATP C10H12N5O13P3 → ADP C10H12N5O10P2 + H+ + D-Allose 6-phosphate | cytosol | 2.7.1.55 | - | -
Allose 6-phosphate isomerase | D-Allose 6-phosphate ⇌ Allulose 6-phosphate | cytosol | 5.3.1.6 | - | -
Altronate hydrolase | D-Altronate → 2-Dehydro-3-deoxy-D-gluconate + H2O | cytosol | 4.2.1.7 | - | -
N-acetyl-D-mannosamine kinase | N-Acetyl-D-mannosamine + ATP C10H12N5O13P3 → ADP C10H12N5O10P2 + H+ + N-Acetyl-D-mannosamine 6-phosphate | cytosol | 2.7.1.60 | - | -
L-arabinose isomerase | arab-L ⇌ rbl-L | cytosol | 5.3.1.4, 5.3.1.5 | - | -
L-ribulokinase (L-ribulose) | ATP C10H12N5O13P3 + rbl-L → ADP C10H12N5O10P2 + H+ + ru5p-L | cytosol | 2.7.1.16 | - | -
L-ribulose-phosphate 4-epimerase | ru5p-L ⇌ xu5p-D | cytosol | 5.1.3.4 | - | -
L-ascorbate 6-phosphate lactonase | L-ascorbate-6-phosphate + H2O → H+ + 3-keto-L-gulonate-6-phosphate | cytosol | 3.1.1, 3.1.1.- | - | -
Cytidine hydrolase | Cytidine + H2O → Cytosine + rib-D | cytosol | 3.2.2.3, 3.2.2.8 | - | -
2,3-diaminopropionate amonnia lyase | 2,3-diaminopropionate + H2O → Pyruvate + 2 Ammonium | cytosol | 4.3.1.15 | - | -
2-dehydro-3-deoxy-6-phosphogalactonate aldolase | 2-Dehydro-3-deoxy-D-galactonate 6-phosphate ⇌ Pyruvate + Glyceraldehyde 3-phosphate | cytosol | 4.1.2.21, 4.1.2.55 | - | -
Tagatose-bisphosphate aldolase | tagdp-D ⇌ Glyceraldehyde 3-phosphate + Dihydroxyacetone phosphate | cytosol | 4.1.2.40 | - | -
L-fuculose 1-phosphate aldolase | L-Fuculose 1-phosphate ⇌ lald-L + Dihydroxyacetone phosphate | cytosol | 4.1.2.17 | - | -
Rhamnulose-1-phosphate aldolase | L-Rhamnulose 1-phosphate ⇌ lald-L + Dihydroxyacetone phosphate | cytosol | 4.1.2.19 | - | -
Lactaldehyde dehydrogenase | H2O + lald-L + NAD+ → 2 H+ + lac-L + NADH | cytosol | 1.2.1.22 | - | -
Lacaldehyde reductase (S-propane-1,2-diol forming) | H+ + lald-L + NADH ⇌ (S)-Propane-1,2-diol + NAD+ | cytosol | 1.1.1.77 | - | -
Methylisocitrate lyase | Methylisocitrate ⇌ Pyruvate + Succinate | cytosol | 4.1.3.30 | - | -
Diacetylchitobiose-6-phosphate hydrolase | Diacetylchitobiose-6-phosphate + H2O → N-Acetyl-D-glucosamine + N-Acetyl-D-glucosamine 6-phosphate | cytosol | - | - | -
Dihydroxyacetone phosphotransferase | Dihydroxyacetone + Phosphoenolpyruvate → Pyruvate + Dihydroxyacetone phosphate | cytosol | 2.7.1.121 | - | -
2,3-dihydroxycinnamate dehydrogenase | Cis-3-(3-carboxyethenyl)-3,5-cyclohexadiene-1,2-diol + NAD+ → H+ + 2,3-dihydroxicinnamic acid + NADH | cytosol | 1.3.1.87 | - | -
2,3-dihydroxyphenylpropionate dehydrogenase | Cis-3-(3-carboxyethyl)-3,5-cyclohexadiene-1,2-diol + NAD+ → H+ + 3-(2,3-Dihydroxyphenyl)propanoate + NADH | cytosol | 1.3.1.87 | - | -
2,3 dioxo-L-gulonate reductase | 2,3-Dioxo-L-gulonate + H+ + NADH → 3-Dehydro-L-gulonate + NAD+ | cytosol | 1.1.1.130 | - | -
Deoxyribose-phosphate aldolase | 2-Deoxy-D-ribose 5-phosphate → Acetaldehyde + Glyceraldehyde 3-phosphate | cytosol | 4.1.2.4 | - | -
D(-)-tartrate dehydratase | tartr-D → H2O + Oxaloacetate | cytosol | 4.2.1.81 | - | -
L-fucose isomerase | fuc-L ⇌ fcl-L | cytosol | 5.3.1.3 | - | -
Fructose-1-phosphate kinase | ATP C10H12N5O13P3 + D-Fructose 1-phosphate → ADP C10H12N5O10P2 + H+ + D-Fructose 1,6-bisphosphate | cytosol | 2.7.1.56 | - | -
Fructoselysine 3-epimerase | Psicoselysine ⇌ Fructoselysine | cytosol | - | - | -
Fructoselysine Kinase | ATP C10H12N5O13P3 + Fructoselysine → ADP C10H12N5O10P2 + H+ + Fructoselysine Phosphate | cytosol | - | - | -
Glycerol-2-phosphate phosphatase | Glycerol 2-phosphate + H2O → Phosphate + Glycerol | cytosol | 3.1.3.19 | - | -
Glycerol 2-phosphate phosphatase (periplasmic) | Glycerol 2-phosphate + H2O → Phosphate + Glycerol | periplasm | 3.1.3.19 | - | -
Galactarate dehydratase | galct-D → H2O + 5-Dehydro-4-deoxy-D-glucarate | cytosol | 4.2.1.42 | - | -
L-galactonate oxidoreductase | galctn-L + NAD+ → H+ + D-Tagaturonate + NADH | cytosol | 1.1.1. | - | -
Tagaturonate reductase | D-Altronate + NAD+ ⇌ H+ + D-Tagaturonate + NADH | cytosol | 1.1.1.58 | - | -
Galactonate dehydratase | galctn-D → 2-Dehydro-3-deoxy-D-galactonate + H2O | cytosol | 4.2.1.140, 4.2.1.6 | - | -
Aldose-1-epimerase | gal-bD → D-Galactose | periplasm | 5.1.3.3 | - | -
Gamma-glutamyl-gamma aminobutyric acid dehydrogenase | Gamma-glutamyl-gamma-butyraldehyde + H2O + NADP+ ⇌ 2 H+ + NADPH + Gamma-glutamyl-gamma aminobutyric acid | cytosol | 1.2.1.- | - | -
Gamma-glutamyl-gamma-aminobutyric acid hydrolase | Gamma-glutamyl-gamma aminobutyric acid + H2O → glu-L + 4-Aminobutanoate | cytosol | 3.5.1.94 | - | -
Gamma glutamyl putrescine synthase | ATP C10H12N5O13P3 + glu-L + Putrescine → ADP C10H12N5O10P2 + H+ + Gamma-glutamyl-putrescine + Phosphate | cytosol | 6.3.1.11 | - | -
Galactitol-1-phosphate dehydrogenase | Galactitol 1-phosphate + NAD+ ⇌ H+ + tag6p-D + NADH | cytosol | 1.1.1.251, 1.1.1. | - | -
Phosphofructokinase | ATP C10H12N5O13P3 + tag6p-D → tagdp-D + ADP C10H12N5O10P2 + H+ | cytosol | 2.7.1.11, 2.7.1.144, 2.7.1.56 | - | -
Glucuronate isomerase (D-glucuronate) | D-Glucuronate ⇌ D-Fructuronate | cytosol | 5.3.1.12 | - | -
Mannonate oxidoreductase | D-Mannonate + NAD+ ⇌ H+ + D-Fructuronate + NADH | cytosol | 1.1.1.57 | - | -
2-hydroxy-6-ketonona-2,4-dienedioic acid hydrolase | H2O + 2-Hydroxy-6-oxonona-2,4-diene-1,9-dioate → Succinate + H+ + 2-Oxopent-4-enoate | cytosol | 3.7.1.14 | - | -
2-oxopent-4-enoate hydratase | H2O + 2-Oxopent-4-enoate → 4-Hydroxy-2-oxopentanoate | cytosol | 4.2.1.80 | - | -
4-hydroxy-2-oxopentanoate aldolase | 4-Hydroxy-2-oxopentanoate → Pyruvate + Acetaldehyde | cytosol | 4.1.2, 4.1.2.n4, 4.1.3.39 | - | -
Hydroxypyruvate isomerase | Hydroxypyruvate ⇌ 2-Hydroxy-3-oxopropanoate | cytosol | 5.3.1.22 | - | -
Hydroxypyruvate reductase (NADH) | H+ + Hydroxypyruvate + NADH → NAD+ + (R)-Glycerate | cytosol | 1.1.1.26, 1.1.1.29, 1.1.1.81 | - | -
Hydroxypyruvate reductase (NADPH) | H+ + Hydroxypyruvate + NADPH → NADP+ + (R)-Glycerate | cytosol | 1.1.1, 1.1.1.79, 1.1.1.81 | - | -
Acetyl-CoA:hexanoate-CoA transferase | Acetyl-CoA + Hexanoate (n-C6:0) → Acetate + Hexanoyl-CoA (n-C6:0CoA) | cytosol | 2.8.3.8 | - | -
B-galactosidase | H2O + Lactose C12H22O11 → D-Galactose + glc-D | cytosol | 3.2.1.108, 3.2.1.23 | - | -
D-glucose O-acetyltransferase | Acetyl-CoA + glc-D ⇌ acglc-D + CoA | cytosol | 2.3.1.79 | - | -
B-galactosidase | H2O + Lactose C12H22O11 → glc-D + D-Galactose | periplasm | 3.2.1.108, 3.2.1.23 | - | -
Malate decarboxylating oxidoreductase (decarboxylating) | mal-D + NAD+ → Pyruvate + CO2 + NADH | cytosol | 1.1.1.83 | - | -
2-O-alpha-mannosyl-6-phosphate-D-glycerate hydrolase | H2O + 2(alpha-D-Mannosyl-6-phosphate)-D-glycerate → D-Mannose 6-phosphate + (R)-Glycerate | cytosol | 3.2.1.170 | - | -
Mannose 6-phosphate phosphatase | H2O + D-Mannose 6-phosphate → Phosphate + D-Mannose | cytosol | - | - | -
Hexokinase (D-mannose:ATP) | ATP C10H12N5O13P3 + D-Mannose → ADP C10H12N5O10P2 + H+ + D-Mannose 6-phosphate | cytosol | 2.7.1.1, 2.7.1.7 | - | -
Phosphomannomutase | D-Mannose 1-phosphate ⇌ D-Mannose 6-phosphate | cytosol | 5.4.2.8 | - | -
Maltodextrin glucosidase (maltotriose) | H2O + Maltotriose C18H32O16 → glc-D + Maltose C12H22O11 | cytosol | 3.2.1.20 | - | -
Amylomaltase (maltotriose) | Maltose C12H22O11 + Maltotriose C18H32O16 → Maltotetraose + glc-D | cytosol | 2.4.1.25 | - | -
Amylomaltase (maltotetraose) | Maltose C12H22O11 + Maltotetraose → glc-D + Maltopentaose | cytosol | 2.4.1.25 | - | -
Amylomaltase (maltopentaose) | Maltose C12H22O11 + Maltopentaose → Maltohexaose + glc-D | cytosol | 2.4.1.25 | - | -
Amylomaltase (maltohexaose) | Maltose C12H22O11 + Maltohexaose → glc-D + Maltoheptaose | cytosol | 2.4.1.25 | - | -
Maltodextrin glucosidase (maltoheptaose) | H2O + Maltoheptaose → Maltohexaose + glc-D | cytosol | 3.2.1.20 | - | -
Maltodextrin glucosidase (maltohexaose) | H2O + Maltohexaose → glc-D + Maltopentaose | cytosol | 3.2.1.20 | - | -
Maltodextrin glucosidase (maltopentaose) | H2O + Maltopentaose → Maltotetraose + glc-D | cytosol | 3.2.1.20, 3.2.1.74 | - | -
Maltodextrin phosphorylase (maltoheptaose) | Maltoheptaose + Phosphate ⇌ Maltohexaose + D-Glucose 1-phosphate | cytosol | 2.4.1.1 | - | -
UDPglucose--hexose-1-phosphate uridylyltransferase | Alpha-D-Galactose 1-phosphate + UDPglucose ⇌ D-Glucose 1-phosphate + UDPgalactose | cytosol | 2.7.7.12 | - | -
UDPglucose 4-epimerase | UDPglucose ⇌ UDPgalactose | cytosol | 5.1.3.2 | - | -
Methylmalonyl-CoA decarboxylase | H+ + (S)-Methylmalonyl-CoA → CO2 + Propanoyl-CoA | cytosol | 4.1.1.41, 4.1.1.9 | - | -
D-mannonate hydrolyase | D-Mannonate → 2-Dehydro-3-deoxy-D-gluconate + H2O | cytosol | 4.2.1.8 | - | -
Phosphoglycolate phosphatase | 2-Phosphoglycolate + H2O → Phosphate + Glycolate C2H3O3 | cytosol | 3.1.3.18 | - | -
Glycolate oxidase | 2-Demethylmenaquinone 8 + Glycolate C2H3O3 → 2-Demethylmenaquinol 8 + Glyoxylate | cytosol | - | - | -
Ribose-1,5-bisphosphokinase | ATP C10H12N5O13P3 + D-Ribose 1,5-bisphosphate → ADP C10H12N5O10P2 + 5-Phospho-alpha-D-ribose 1-diphosphate | cytosol | 2.7.4.23 | - | -
Ribose 5-phosphate phosphatase | H2O + Alpha-D-Ribose 5-phosphate → Phosphate + rib-D | periplasm | - | - | -
Ring 1,2-epoxyphenylacetyl-CoA isomerase (oxepin-CoA forming) | Ring 1,2-epoxyphenylacetyl-CoA ⇌ 2-oxepin-2(3H)-ylideneacetyl-CoA | cytosol | - | - | -
L-rhamnose isomerase | L-Rhamnose ⇌ L-Rhamnulose | cytosol | 5.3.1.14 | - | -
Rhamnulokinase | ATP C10H12N5O13P3 + L-Rhamnulose → ADP C10H12N5O10P2 + H+ + L-Rhamnulose 1-phosphate | cytosol | 2.7.1.5 | - | -
L(+)-tartrate dehydratase | tartr-L → H2O + Oxaloacetate | cytosol | 4.2.1.32 | - | -
UDPgalactose pyrophosphohydrolase | H2O + UDPgalactose → UMP C9H11N2O9P + Alpha-D-Galactose 1-phosphate + 2 H+ | periplasm | 3.6.1.45 | - | -
UDPglucose pyrophosphohydrolase | H2O + UDPglucose → UMP C9H11N2O9P + D-Glucose 1-phosphate + 2 H+ | periplasm | 3.6.1.45, 3.6.1.8, 3.6.1.9 | - | -
UDP-D-glucuronate pyrophosphohydrolase (periplasm) | H2O + UDP-D-glucuronate → UMP C9H11N2O9P + D-Glucuronate 1-phosphate + 2 H+ | periplasm | - | - | -
Uridine hydrolase | H2O + Uridine → rib-D + Uracil | cytosol | 3.2.2.3 | - | -
Xylose isomerase | xyl-D ⇌ xylu-D | cytosol | 5.3.1.5 | - | -
Xylulokinase | ATP C10H12N5O13P3 + xylu-D → ADP C10H12N5O10P2 + H+ + xu5p-D | cytosol | 2.7.1.17 | - | -
L-xylulokinase | ATP C10H12N5O13P3 + xylu-L → ADP C10H12N5O10P2 + H+ + xu5p-L | cytosol | 2.7.1.53 | - | -
L-xylulose 5-phosphate 3-epimerase | xu5p-L → ru5p-L | cytosol | 5.-.-.-, 5.1.3.22 | - | -
Formyl-CoA Transferase | Formyl-CoA(4-) + Oxalate ⇌ Formate + Oxalyl-CoA | cytosol | 2.8.3.16 | - | -
Oxalyl-CoA decarboxylase | H+ + Oxalyl-CoA → CO2 + Formyl-CoA(4-) | cytosol | 4.1.1.8 | - | -